Cardiolipin Biosynthesis CL(12:0/12:0/18:1(9Z)/22:1(9Z)) (SMP0005243, PW006041)

Organism: Saccharomyces cerevisiae
Category: Metabolic

Summary
The biosynthesis of cardiolipin (CL) begins in the endoplasmic reticulum. Glycerone phosphate interacts with an NADPH resulting in the release of NADP and glycerol 3-phosphate. Glycerol 3-phosphate reacts with glycerol-3-phosphate O-acyltransferase resulting in the release of 1-acyl-sn-glycerol 3-phosphate (lysophosphatidic acid or LysoPA). The resulting compound reacts with an acyl-CoA via lysophosphatidate acyltransferase, resulting in the release of a phosphatidic acid (PA or 1,2-diacyl-sn-glycerol 3-phosphate). Phosphatidic acid is transported to the mitochondrial outer membrane. Once in, it gets transported into the mitochondrial inner membrane. The phosphatidic acid reacts with cytidine triphosphate through a phosphatidate cytidyltransferase resulting in the release of a CDP-diacylglycerol (CDP-DG). The resulting compound reacts with a glycerol 3-phosphate through a CDP-diacylglycerol-glycerol-3-phosphate 3-phosphatidyltransferase resulting in the release of cytidine monophosphate and phosphatidylglycerophosphate (PGP). PGP reacts with phosphatidylglycerophosphatase GEP4 resulting in the release of phosphatidylglycerol (PG). PG reacts with a CDP-DG through a cardiolipin synthase resulting in the release of CL and cytidine monophosphate. Cardiolipin remodelling begins with the removal of an acyl chain to form 1-monolysocardiolipin (1-MLCL) via the lipase Cld1p. This is followed by the enzyme Taz1p transferring an acyl chain from a phospholipid (e.g. phosphatidylcholine) to reform cardiolipin.

Steps
1. Hydrogen Ion + Glycerone phosphate + NADPH => NADP + Glycerol 3-phosphate
2. (2E)-Hexadecenoyl-CoA + Glycerol 3-phosphate => Coenzyme A + 1-palmitoylglycerol 3-phosphate; catalyst: Glycerol-3-phosphate O-acyltransferase (GPT2, SCT1)
3. Palmityl-CoA + 1-palmitoylglycerol 3-phosphate => Coenzyme A + PA(12:0/12:0); catalyst: oleoyl-CoA: lysophosphatidate acyltransferase (LOA1, ALE1, TGL4, SLC1, TGL5)
4. Transport: PA(12:0/12:0) [Endoplasmic Reticulum] => PA(12:0/12:0) [Mitochondrial Outer Membrane]; transporter: ERMES COMPLEX (MMM1, MDM12, MDM10, MDM34)
5. Transport: PA(12:0/12:0) [Mitochondrial Outer Membrane] => PA(12:0/12:0) [Inner Membrane]; transporter: Ups1/Mdm35p heterodimer (UPS1, MDM35)
6. Cytidine triphosphate + Hydrogen Ion + PA(12:0/12:0) => CDP-DG(12:0/12:0) + Pyrophosphate; catalyst: Phosphatidate cytidylyltransferase (CDS1, TAM41); EC 2.7.7.41
7. CDP-DG(12:0/12:0) + Glycerol 3-phosphate => Cytidine monophosphate + PGP(12:0/12:0) + Hydrogen Ion; catalyst: CDP-diacylglycerol--glycerol-3-phosphate 3-phosphatidyltransferase (PGS1); EC 2.7.8.5
8. Water + PGP(12:0/12:0) => PG(12:0/12:0) + Phosphate; catalyst: Phosphatidylglycerophosphatase GEP4, mitochondrial (GEP4); EC 3.1.3.27
9. CDP-DG(18:1(9Z)/22:1(9Z)) + PG(12:0/12:0) => Cytidine monophosphate + Hydrogen Ion + CL(12:0/12:0/18:1(9Z)/22:1(9Z)); catalyst: Cardiolipin synthase (CMP-forming) (CRD1); EC 2.7.8.41
10. CL(12:0/12:0/18:1(9Z)/22:1(9Z)) => CL(12:0/12:0/18:1(9Z)/22:1(9Z)) (the change is not specified)
11. CL(12:0/12:0/18:1(9Z)/22:1(9Z)) => 1-MLCL(0:0/12:0/12:0/18:1(9Z)); catalyst: lipase Cldp1 (CENPK1137D_3078)
12. 1-MLCL(0:0/12:0/12:0/18:1(9Z)) => 2-MLCL(12:0/12:0/18:1(9Z)/0:0)
13. 2-MLCL(12:0/12:0/18:1(9Z)/0:0) => 2-MLCL(12:0/12:0/18:1(9Z)/0:0) (the change is not specified)
14. 2-MLCL(12:0/12:0/18:1(9Z)/0:0) => CL(12:0/12:0/18:1(9Z)/22:1(9Z)); catalyst: transacylase Taz1p (CENPK1137D_1833)

Proteins
Glycerol-3-phosphate O-acyltransferase 2 (GPT2, P36148); Glycerol-3-phosphate O-acyltransferase 1 (SCT1, P32784); acyl-CoA:lyso-phospholipid acyltransferase (ALE1, Q08548); Probable 1-acyl-sn-glycerol-3-phosphate acyltransferase (SLC1, P33333); Lipase 4 (TGL4, P36165); Lysophosphatidic acid:oleoyl-CoA acyltransferase 1 (LOA1, Q06508); Lipase 5 (TGL5, Q12043); CDP-diacylglycerol--glycerol-3-phosphate 3-phosphatidyltransferase (PGS1, P25578); Phosphatidate cytidylyltransferase, mitochondrial (TAM41, P53230); Phosphatidylglycerophosphatase GEP4, mitochondrial (GEP4, P38812); Protein UPS1, mitochondrial (UPS1, Q05776); Mitochondrial distribution and morphology protein 34 (MDM34, P53083); Phosphatidate cytidylyltransferase (CDS1, P38221); Mitochondrial distribution and morphology protein 35 (MDM35, O60200); Maintenance of mitochondrial morphology protein 1 (MMM1, P41800); Mitochondrial distribution and morphology protein 10 (MDM10, P18409); Mitochondrial distribution and morphology protein 12 (MDM12, Q92328); Cardiolipin synthase (CMP-forming) (CRD1, Q07560); lipase Cldp1 (CENPK1137D_3078, N1P9W4); transacylase Taz1p (CENPK1137D_1833, N1NWI7)

Metabolites
(2E)-Hexadecenoyl-CoA; 1-MLCL(0:0/12:0/12:0/18:1(9Z)); 1-palmitoylglycerol 3-phosphate; 2-MLCL(12:0/12:0/18:1(9Z)/0:0); CDP-DG(12:0/12:0); CDP-DG(18:1(9Z)/22:1(9Z)); CL(12:0/12:0/18:1(9Z)/22:1(9Z)); Coenzyme A; Cytidine monophosphate; Cytidine triphosphate; Glycerol 3-phosphate; Glycerone phosphate; Hydrogen Ion; NADP; NADPH; PA(12:0/12:0); PG(12:0/12:0); PGP(12:0/12:0); Palmityl-CoA; Phosphate; Pyrophosphate; Water